One subsystem of KBase model GCF_000225445.1, a genome-scale metabolic model of Buchnera aphidicola str. Ak (Acyrthosiphon kondoi): 12 reactions and 6 genes.
The model file names no subsystems; reactions are grouped by the subsystem or pathway that their identifiers have in BiGG, VMH, KEGG or MetaCyc, so a group may be only a fragment of its pathway.

reaction | equation | compartment | EC | gene rule | PMID
dimethyallyl diphosphate:NADP+ oxidoreductase | NADPH + H+ + 1-Hydroxy-2-methyl-2-butenyl 4-diphosphate → H2O + NADP + DMAPP | cytosol | 1.17.1.2 | BAKON_RS00740 | -
Dimethylallyl-diphosphate:isopentenyl-diphosphate | Isopentenyldiphosphate + DMAPP → PPi + H+ + Geranyldiphosphate | cytosol | 2.5.1.1 | BAKON_RS02365 | -
Geranyl-diphosphate:isopentenyl-diphosphate geranyltrans-transferase | Isopentenyldiphosphate + Geranyldiphosphate → PPi + H+ + Farnesyldiphosphate | cytosol | 2.5.1.10 | BAKON_RS02365 | -
Undecaprenyl diphosphate synthase | 8 Isopentenyldiphosphate + Farnesyldiphosphate ⇌ 8 PPi + 8 H+ + Bactoprenyl diphosphate | cytosol | 2.5.1.31 | BAKON_RS01200 | -
(2E,6E)-farnesyl-diphosphate:isopentenyl-diphosphate farnesyltranstransferase (adding 3 isopentenyl units) | 3 Isopentenyldiphosphate + Farnesyldiphosphate → 3 PPi + 3 H+ + all-trans-Hexaprenyl diphosphate | cytosol | 2.5.1.83 | - | -
1-Deoxy-D-xylulose-5-phosphate isomeroreductase | NADP + 2-C-methyl-D-erythritol4-phosphate ⇌ NADPH + H+ + 1-deoxy-D-xylulose5-phosphate | cytosol | 1.1.1.267 | BAKON_RS01195 | -
1-hydroxy-2-methyl-2-(E)-butenyl 4-diphosphate reductase (dmpp) | NADH + H+ + 1-Hydroxy-2-methyl-2-butenyl 4-diphosphate → H2O + NAD + DMAPP | cytosol | 1.17.1.2 | BAKON_RS00740 | -
isopentenyl-diphosphate:NAD+ oxidoreductase | NADH + H+ + 1-Hydroxy-2-methyl-2-butenyl 4-diphosphate → H2O + NAD + Isopentenyldiphosphate | cytosol | 1.17.1.2 | BAKON_RS00740 | -
CTP: 2-C-Methyl-D-erythritol 4-phosphate cytidylyltransferase | CTP + 2-C-methyl-D-erythritol4-phosphate ⇌ PPi + 4--cytidine5-diphospho-2-C-methyl-D-erythritol | cytosol | 2.7.7.60 | BAKON_RS02140 | -
ATP:4-(Cytidine 5'-diphospho)-2-C-methyl-D-erythritol 2-phosphotransferase | ATP + 4--cytidine5-diphospho-2-C-methyl-D-erythritol → ADP + H+ + 2-phospho-4--cytidine5-diphospho-2-C-methyl-D-erythritol | cytosol | 2.7.1.148 | - | -
2-Phospho-4-(cytidine 5'-diphospho)-2-C-methyl-D-erythritol CMP-lyase (cyclizing) | 2-phospho-4--cytidine5-diphospho-2-C-methyl-D-erythritol ⇌ CMP + 2-C-methyl-D-erythritol2-4-cyclodiphosphate | cytosol | 4.6.1.12 | BAKON_RS02135 | -
isopentenyl-diphosphate:NAD(P)+ oxidoreductase | NADPH + H+ + 1-Hydroxy-2-methyl-2-butenyl 4-diphosphate → H2O + NADP + Isopentenyldiphosphate | cytosol | 1.17.1.2 | BAKON_RS00740 | -

Genes: BAKON_RS00740, BAKON_RS01195, BAKON_RS02135, BAKON_RS02140, BAKON_RS02365, BAKON_RS01200

Subsystem: Terpenoid backbone biosynthesis